Pathway: Mycolic acid biosynthesis - Betaproteobacteria bacterium UKL13-2
KEGG pathway beb00074
Organism: Betaproteobacteria bacterium UKL13-2 (Prokaryotes > Bacteria > Betaproteobacteria > unclassified Betaproteobacteria)
Genes are placed on KEGG's reference pathway by orthology. The organism may not use every step.
Class: Metabolism > Lipid metabolism

Mycolic acids are alpha-alkyl, beta-hydroxy long-chain fatty acids, which are essential components of the cell walls of mycobacteria and related bacteria such as Nocardia and Rhodococcus. The structures of mycolic acids are composed of a meromycolic chain and an alpha-branch. Functional groups and carbon chain lengths vary depending on the genus, species and strain levels of bacteria. Corynebacteria also synthesize mycolic acids, called corynomycolic acids, which are shorter and less modified than mycobacterial mycolic acids. In mycobacteria, the biosynthetic pathway starts with de novo synthesis and elongation of fatty acids by FAS I and FAS II, respectively. FAS II products undergo further elongation, desaturation and modification to produce meromycolic acids, while carboxylation of very-long-chain acyl-CoA further elongated by FAS I yields carboxyacyl-CoA (alpha-branch). Mycolic beta-ketoester formed by condensation of the activated meromycolic chain and the carboxylated acyl chain, upon reduction, leads to the mature mycolate, TMM (trehalose monomycolate). Mycolyltransferase (Ag85) then catalyzes the transfer of a mycolate from TMM to the cell wall arabinogalactan and to other TMMs to form mAGP and TDM (trehalose dimycolate), respectively.

## Reactions
  Malonyl-CoA + Acyl-carrier protein => Malonyl-[acyl-carrier protein]. Malonyl-CoA + Acyl-carrier protein <=> CoA + Malonyl-[acyl-carrier protein] (R01626, EC 2.3.1.39). Catalysed by [acyl-carrier-protein] S-malonyltransferase: AEM42_07390.
  Apo-[acyl-carrier protein] => Acyl-carrier protein. CoA + Apo-[acyl-carrier protein] <=> Adenosine 3',5'-bisphosphate + Acyl-carrier protein (R01625, EC 2.7.8.7). Catalysed by holo-[acyl-carrier protein] synthase: AEM42_10610.

## Other genes on the map
  AEM42_07400: acyl carrier protein [K02078]
